Coprococcus_catus_GD/7_SEED_model (LuisSoares/MMinte): Glycine, serine and threonine metabolism
Organism: Pseudocoprococcus catus GD/7
19 reactions and 33 genes.
The model file names no subsystems; reactions are grouped by the subsystem or pathway that their identifiers have in BiGG, VMH, KEGG or MetaCyc, so a group may be only a fragment of its pathway.

1. ATP:L-aspartate 4-phosphotransferase (rxn00337_c0), EC 2.7.2.4
   ATP + L-Aspartate <=> ADP + 4-Phospho-L-aspartate  (cytosol_0)
   Genes: fig|717962.3.peg.530 or (fig|717962.3.peg.1262 or RefSeq.717962.3.FP929038.CDS.2342660.2343559.rev or RefSeq.717962.3.FP929038.CDS.1457225.1457968.rev or fig|717962.3.peg.2211)

2. L-Aspartate-4-semialdehyde:NADP+ oxidoreductase (phosphorylating) (rxn01643_c0), EC 1.2.1.11
   NADPH + H+ + 4-Phospho-L-aspartate => NADP + Phosphate + L-Aspartate4-semialdehyde  (cytosol_0)
   Genes: fig|717962.3.peg.3175 or fig|717962.3.peg.3175

3. L-Homoserine:NAD+ oxidoreductase (rxn01301_c0), EC 1.1.1.3
   NAD + L-Homoserine <=> NADH + H+ + L-Aspartate4-semialdehyde  (cytosol_0)
   Genes: fig|717962.3.peg.1443 or fig|717962.3.peg.1443

4. L-Homoserine:NADP+ oxidoreductase (rxn01302_c0), EC 1.1.1.3
   NADP + L-Homoserine <=> NADPH + H+ + L-Aspartate4-semialdehyde  (cytosol_0)
   Genes: fig|717962.3.peg.1443 or fig|717962.3.peg.1443

5. ATP:(R)-glycerate 3-phosphotransferase (rxn01102_c0), EC 2.7.1.31
   ATP + Glycerate <=> ADP + H+ + 3-Phosphoglycerate  (cytosol_0)
   Genes: (fig|717962.3.peg.937 or RefSeq.717962.3.FP929038.CDS.132059.133204.fwd) or fig|717962.3.peg.1369

6. 3-Phospho-D-glycerate:NAD+ 2-oxidoreductase (rxn01101_c0), EC 1.1.1.95
   NAD + 3-Phosphoglycerate <=> NADH + H+ + 3-Phosphonooxypyruvate  (cytosol_0)
   Genes: fig|717962.3.peg.938 or fig|717962.3.peg.2945 or fig|717962.3.peg.953 or fig|717962.3.peg.3300

7. 3-Phosphoserine:2-oxoglutarate aminotransferase (rxn02914_c0), EC 2.6.1.52
   2-Oxoglutarate + phosphoserine <=> L-Glutamate + 3-Phosphonooxypyruvate  (cytosol_0)
   Genes: fig|717962.3.peg.3299 or RefSeq.717962.3.FP929038.CDS.3492340.3493425.fwd

8. ATP:L-homoserine O-phosphotransferase (rxn01300_c0), EC 2.7.1.39
   ATP + L-Homoserine <=> ADP + H+ + O-Phospho-L-homoserine  (cytosol_0)
   Genes: fig|717962.3.peg.211

9. O phospho L homoserine phosphate lyase adding waterL threonine forming (rxn01069_c0), EC 4.2.3.1, 4.2.99.2
   H2O + O-Phospho-L-homoserine => Phosphate + L-Threonine  (cytosol_0)
   Genes: fig|717962.3.peg.1896 or RefSeq.717962.3.FP929038.CDS.2046056.2047546.rev

10. L threonine ammonia lyase 2 oxobutanoate forming (rxn00737_c0), EC 4.3.1.19
   L-Threonine => NH3 + 2-Oxobutyrate  (cytosol_0)
   Genes: fig|717962.3.peg.969

11. L threonine acetaldehyde lyase glycine forming (rxn00541_c0), EC 4.1.2.5
   L-Threonine <=> Glycine + Acetaldehyde  (cytosol_0)
   Genes: fig|717962.3.peg.34

12. 5,10-Methylenetetrahydrofolate:glycine hydroxymethyltransferase (rxn00692_c0), EC 2.1.2.1
   H2O + Glycine + 5-10-Methylenetetrahydrofolate <=> L-Serine + Tetrahydrofolate  (cytosol_0)
   Genes: fig|717962.3.peg.3253 or RefSeq.717962.3.FP929038.CDS.3444847.3446085.fwd

13. L-serine ammonia-lyase (rxn00165_c0), EC 4.2.1.13, 4.3.1.17, 4.3.1.19
   L-Serine => NH3 + Pyruvate  (cytosol_0)
   Genes: fig|717962.3.peg.956 and fig|717962.3.peg.957

14. L serine hydro lyase adding 1 C indol 3 ylglycerol 3 phosphate L tryptophan and glyceraldehyde 3 phosphate forming (rxn01964_c0), EC 4.2.1.20
   L-Serine + Indoleglycerol phosphate => H2O + L-Tryptophan + Glyceraldehyde3-phosphate  (cytosol_0)
   Genes: (fig|717962.3.peg.2455 and fig|717962.3.peg.2454) or (fig|717962.3.peg.3151 or RefSeq.717962.3.FP929038.CDS.3328618.3329604.fwd)

15. S aminomethyldihydrolipoylprotein 6S tetrahydrofolate aminomethyltransferase ammonia forming (rxn06600_c0), EC 2.1.2.10
   Tetrahydrofolate + S-Aminomethyldihydrolipoylprotein => NH3 + 5-10-Methylenetetrahydrofolate + Dihydrolipolprotein  (cytosol_0)
   Genes: fig|717962.3.peg.2816

16. L-Arginine:glycine amidinotransferase (rxn00404_c0), EC 2.1.4.1
   Glycine + L-Arginine <=> Ornithine + Glycocyamine  (cytosol_0)
   Genes: fig|717962.3.peg.2654

17. O phospho L serine phosphohydrolase (rxn00420_c0), EC 3.1.3.3
   H2O + phosphoserine => Phosphate + L-Serine  (cytosol_0)
   Genes: fig|717962.3.peg.211

18. rxn12191 (rxn12191_c0), EC 1.1.1.-, 1.1.1.1
   NADP + Choline <=> NADPH + H+ + Betaine aldehyde  (cytosol_0)
   Genes: fig|717962.3.peg.2447 or fig|717962.3.peg.200

19. choline dehydrogenase (rxn10770_c0), EC 1.1.1.1
   NAD + Choline <=> NADH + H+ + Betaine aldehyde  (cytosol_0)
   Genes: fig|717962.3.peg.2447 or fig|717962.3.peg.200